Sulfur metabolism in Bacillus cereus BAG1X2 3
Subsystem of AGORA2 Bacillus cereus BAG1X2 3, a genome-scale metabolic model of Bacillus cereus BAG1X2 3, version 2.01. It holds 13 reactions and 27 genes.

reaction | equation | compartment | EC | gene rule | PMID
ACOASL: S-Alkyl-L-cysteine S-oxide alkyl-sulfenate-lyase | S-Alkyl-L-cysteine S-oxide ⇌ 2-aminoacrylic acid + Alkyl sulfenate | cytosol | - | ICM_RS21400 or WP_016080280.1 or ICM_RS18115 or ICM_RS26495 or WP_001201921.1 | -
APSRmq: Adenosine phosphosulfate reductase (Menaquinol) | Menaquinol 8 + Phosphoadenosine phosphosulfate → 2 H+ + Menaquinone 8 + adenosine 3,5-bismonophosphate(4-) + Sulfite | cytosol | 1.8.4.8 | 1053175.3.1959_12.peg | -
AMPSO3OX2: AMP,sulfite:glutathione-disulfide oxidoreductase | AMP + Oxidized glutathione + 2 H+ + Sulfite → 5-adenylyl sulfate(2-) + 2 Reduced glutathione | cytosol | - | WP_016082964.1 | -
TSULST: Thiosulfate thiol sulfurtransferase | 2 Reduced glutathione + thiosulfate(2-) ⇌ Oxidized glutathione + Hydrogen sulfide + Sulfite | cytosol | - | ICM_RS18975 or ICM_RS18795 or WP_016080188.1 or WP_001020767.1 | -
FXXRDO: Sulfite reductase (ferredoxin) | 3 Oxidized ferredoxin + 3 H2O + Hydrogen sulfide ⇌ 3 Reduced ferredoxin + 2 H+ + Sulfite | cytosol | 1.8.7.1 | ICM_RS04105 | -
SULRi: sulfite reductase (NADPH2) | 5 H+ + 3 NADPH + Sulfite → 3 H2O + Hydrogen sulfide + 3 NADP+ | cytosol | 1.8.1.2 | 1053175.3.5350_15.peg | -
H2O2OR: thiol-containing-reductant:hydroperoxide oxidoreductase | 2 Aryl thiol + Hydroperoxide ⇌ H2O + alcohol + Oxidized thiol-containing reductant (R-S-S-R) | cytosol | - | WP_000633711.1 or WP_000924420.1 | -
MESAAOR: 2-mercaptoethanesulfonate,acetoacetate:NADP+ oxidoreductase | Acetoacetate + Coenzyme M + NADP+ ⇌ CO2 + NADPH + 2-(2-Oxopropylthio)ethanesulfonate | cytosol | - | WP_001288078.1 | -
MPTGPH: S-Methyl-3-phospho-1-thio-D-glycerate phosphohydrolase | H2O + S-Methyl-3-phospho-1-thio-D-glycerate ⇌ H+ + S-Methyl-1-thio-D-glycerate + phosphate | cytosol | - | ICM_RS11885 or ICM_RS07880 or WP_016081801.1 | -
SACALDACT: Sulfoacetaldehyde acetyltransferase | phosphate + Sulfoacetaldehyde → Acetyl phosphate + H+ + Sulfite | cytosol | 2.3.3.15 | ICM_RS08430 | -
TFMO2: FMN-dependent monooxygenase taurine | Reduced FMN + O2 + Taurine → Aminoacetaldehyde + FMN + H2O + H+ + Sulfite | cytosol | - | ICM_RS11455 | -
PAAMOR: AMP,sulfite:thioredoxin-disulfide oxidoreductase(adenosine-5-phosphosulfate-forming) | H2O + Phosphoadenosine phosphosulfate + Reduced thioredoxin → AMP + 2 H+ + phosphate + Sulfite + Oxidized thioredoxin | cytosol | 1.8.4.10 | ICM_RS04090 and ICM_RS04090 | -
TRDRr: Thioredoxin reductase (EC 1.8.1.9) | H+ + NADPH + Oxidized thioredoxin ⇌ NADP+ + Reduced thioredoxin | cytosol | 1.8.1.9 | ICM_RS22520 or ICM_RS21500 or WP_016082273.1 or ICM_RS04450 or ICM_RS28215 | -